Urea cycle in Acinetobacter baumannii AB TG2028
Subsystem of AGORA2 Acinetobacter baumannii AB TG2028, a genome-scale metabolic model of Acinetobacter baumannii AB TG2028, version 2.01. It holds 7 reactions and 9 genes.

- Acetyl-CoA + L-glutamate => N-acetyl-L-glutamate(2-) + CoA + H+ in the cytosol. N-acetylglutamate synthase (EC 2.3.1.1), encoded by 1221278.3.1033_19_1.peg or 1221278.3.1033_19_1.peg or 1221278.3.1247_1.peg or 1221278.3.682_1.peg.
- N(2)-acetyl-L-ornithine + H2O <=> Acetate + Ornithine in the cytosol. Acetylornithine deacetylase, reversible (EC 3.5.1.14, 3.5.1.16), encoded by 1221278.3.1563_10.peg or 1221278.3.1631_14.peg or 1221278.3.1893.peg or 1221278.3.2758_10.peg.
- Carbamoyl phosphate + Ornithine <=> L-citrulline + H+ + phosphate in the cytosol. ornithine carbamoyltransferase (EC 2.1.3.3), encoded by 1221278.3.3072_21.peg.
- H+ + Ornithine => CO2 + Putrescine in the cytosol. Ornithine Decarboxylase (EC 4.1.1.17), no gene assigned.
- S-Adenosylmethioninamine + Putrescine => 5-Methylthioadenosine + H+ + Spermidine in the cytosol. Spermidine Synthase (EC 2.5.1.16), no gene assigned.
- 2-acetamido-5-oxopentanoate + NADP+ + phosphate <=> N-acetyl-L-gamma-glutamyl phosphate(3-) + H+ + NADPH in the cytosol. N-acetyl-g-glutamyl-phosphate reductase (EC 1.2.1.38), encoded by 1221278.3.136.peg.
- L-Glutamate 5-semialdehyde => 1-Pyrroline-5-carboxylate + H2O + H+ in the cytosol. L-Glutamate 5-Semialdehyde Dehydratase (Spontaneous), no gene assigned.